One subsystem of 1522.0 (lanl/friendlyNets), a genome-scale metabolic model of [Clostridium] innocuum: 3 reactions and 3 genes.
The model file names no subsystems; reactions are grouped by the subsystem or pathway that their identifiers have in BiGG, VMH, KEGG or MetaCyc, so a group may be only a fragment of its pathway.

reaction | equation | compartment | EC | gene rule | PMID
pyridoxal-5'-phosphate phosphohydrolase | Pyridoxal phosphate + H2O → Pyridoxal + Phosphate | cytosol | 3.1.3.74 | QQR28098.1 | -
O-Phospho-4-hydroxy-L-threonine phospho-lyase (adding water) | 4-(Phosphonooxy)-threonine + H2O → 4-Hydroxy-L-threonine + Phosphate | cytosol | 4.2.3.1 | QQR25253.1 | -
O-Phospho-4-hydroxy-L-threonine:2-oxoglutarate aminotransferase | 2-Oxoglutarate + 4-(Phosphonooxy)-threonine ⇌ 2-Oxo-3-hydroxy-4-phosphobutanoate + L-Glutamate | cytosol | 2.6.1.52 | QQR25425.1 | -

Subsystem: Vitamin B6 metabolism